One subsystem of 2702.331 (emmamglass/Gardnerella_Pangenome), a genome-scale metabolic model of Gardnerella vaginalis: 16 reactions and 13 genes.
The model file names no subsystems; reactions are grouped by the subsystem or pathway that their identifiers have in BiGG, VMH, KEGG or MetaCyc, so a group may be only a fragment of its pathway.
Identifiers like gvh:HMPREF9231_0861 are KEGG genes, often of other species, which seem to stand in for this genome's matching genes.

reaction | equation | compartment | EC | gene rule | PMID
HPROa | trans-4-Hydroxy-L-proline + NAD <-> 3-Hydroxy-L-1-pyrroline-5-carboxylate + NADH + 2 H+ | cytosol | 1.5.1.2 | gvh:HMPREF9231_0861 | -
L-hydroxyproline dehydrogenase (NADP) | NADP + trans-4-Hydroxy-L-proline <-> NADPH + 2 H+ + 3-Hydroxy-L-1-pyrroline-5-carboxylate | cytosol | 1.5.1.2 | gvh:HMPREF9231_0861 | -
4-Guanidinobutanamide amidohydrolase | 4-Guanidinobutanamide + H2O -> 4-Guanidinobutanoate + NH3 | cytosol | 3.5.1.4 | vei:Veis_0353 or lagg:B0E33_10030 | -
rxn05124 | gamma-L-Glutamylputrescine + H2O + O2 -> gamma-glutamyl-gamma-butyraldehyde + H2O2 + NH3 | cytosol | 1.4.3.-, 1.4.3.M3 | bac:BamMC406_5161 | -
L-erythro-4-Hydroxyglutamate:2-oxoglutarate aminotransferase | (2S,4R)-2-amino-4-hydroxypentanedioate + 2-Oxoglutarate <-> (2R)-2-hydroxy-4-oxopentanedioate + L-Glutamate | cytosol | 2.6.1.1, 2.6.1.23 | gvh:HMPREF9231_1230 | -
Amino-Acid N-Acetyltransferase | Acetyl-CoA + L-Glutamate -> CoA + N-Acetyl-L-glutamate + H+ | cytosol | 2.3.1.1 | cig:E7741_00380 | -
ATP-L-glutamate 5-phosphotransferase | ATP + L-Glutamate <-> ADP + L-Glutamyl 5-phosphate | cytosol | 2.7.2.11 | gvh:HMPREF9231_1231 | -
Glutamate-5-Semialdehyde Dehydrogenase, Glyoxysome | L-Glutamyl 5-phosphate + NADPH + H+ -> L-Glutamate5-semialdehyde + NADP + Phosphate | cytosol | 1.2.1.41 | gvh:HMPREF9231_0705 | -
L-Arginine amidinohydrolase | L-Arginine + H2O <-> Ornithine + Urea | cytosol | 3.5.3.1 | - | -
L-Ornithine Ammonia-Lyase (Cyclizing; L-Proline-Forming) | Ornithine -> L-Proline + NH3 | cytosol | 4.3.1.12 | car:cauri_1343 | -
1-pyrroline-5-carboxylate reductase | L-Proline + NADP <-> 1-Pyrroline-5-carboxylate + NADPH + 2 H+ | cytosol | 1.5.1.2 | gvh:HMPREF9231_0861 | -
1-pyrroline-5-carboxylate reductase | NAD + L-Proline <-> NADH + 2 H+ + 1-Pyrroline-5-carboxylate | cytosol | 1.5.1.2 | gvh:HMPREF9231_0861 | -
rxn05776 | L-Proline -> H2O | cytosol | 3.4.11.5 | rsa:RSal33209_1811 | -
Proline Racemase | L-Proline -> D-Proline | cytosol | 5.1.1.4 | hdi:HDIA_0807 | -
Ornithine Decarboxylase | Ornithine + H+ -> Putrescine + CO2 | cytosol | 4.1.1.17 | nsh:GXM_10276 | -
Acetyl-Coa:Putrescine N-Acetyltransferase | Acetyl-CoA + Putrescine -> N-Acetylputrescine + CoA + H+ | cytosol | 2.3.1.57 | frf:LO80_03075 | -

Genes: cig:E7741_00380, gvh:HMPREF9231_0861, gvh:HMPREF9231_0705, car:cauri_1343, gvh:HMPREF9231_1231, vei:Veis_0353, lagg:B0E33_10030, nsh:GXM_10276, rsa:RSal33209_1811, bac:BamMC406_5161, gvh:HMPREF9231_1230, hdi:HDIA_0807, frf:LO80_03075

Subsystem: Arginine and proline metabolism